One subsystem of Model Exported from COBRA Toolbox (hongzhonglu/yeast_GEM_multi_omics_analysis), a genome-scale metabolic model of Saccharomyces cerevisiae S288C: 13 reactions and 9 genes.

1. thiamine diphosphokinase
   ATP + thiamine => AMP + H+ + TDP  (cytoplasm)
   Genes: THI80 [YOR143C]

2. thiamine-diphosphate kinase
   ATP + TDP => ADP + thiamine(1+) triphosphate(4-)  (cytoplasm)
   Genes: THI80 [YOR143C]

3. 4-amino-5-hydroxymethyl-2-methylpyrimidine synthetase
   5'-phosphoribosyl-5-aminoimidazole => 4-amino-5-hydroxymethyl-2-methylpyrimidine + glycolaldehyde + H+ + phosphate  (cytoplasm)
   Genes: THI5 [YFL058W]
   Note: model.S(601,2491) curated (PR #222)

4. hydroxymethylpyrimidine kinase (ATP)
   4-amino-5-hydroxymethyl-2-methylpyrimidine + ATP => 4-amino-2-methyl-5-phosphomethylpyrimidine + ADP + H+  (cytoplasm)
   Genes: THI20 [YOL055C] or THI21 [YPL258C] or THI22 [YPR121W]

5. phosphomethylpyrimidine kinase
   4-amino-2-methyl-5-phosphomethylpyrimidine + ATP => 4-amino-2-methyl-5-diphosphomethylpyrimidine + ADP  (cytoplasm)
   Genes: THI20 [YOL055C] or THI21 [YPL258C] or THI22 [YPR121W]

6. thiamine-phosphate diphosphorylase
   4-amino-2-methyl-5-diphosphomethylpyrimidine + 4-methyl-5-(2-phosphonooxyethyl)thiazole + H+ => diphosphate + TMP  (cytoplasm)
   Genes: THI6 [YPL214C]

7. thiamine-phosphate kinase
   ATP + TMP => ADP + TDP  (cytoplasm)

8. thiaminase
   H2O + thiamine => 4-amino-5-hydroxymethyl-2-methylpyrimidine + 5-(2-hydroxyethyl)-4-methylthiazole + H+  (cytoplasm)

9. thiazole phosphate synthesis (ribose 5-phosphate)
   H+ + L-cysteine + L-glycine + O-acetyl-L-homoserine + ribose-5-phosphate => 4-methyl-5-(2-phosphonooxyethyl)thiazole + acetate + ammonium + carbon dioxide + gamma-aminobutyrate + 3 H2O + pyruvate  (cytoplasm)

10. thiazole phosphate synthesis (xylulose 5-phosphate)
   D-xylulose 5-phosphate + H+ + L-cysteine + L-glycine + O-acetyl-L-homoserine => 4-methyl-5-(2-phosphonooxyethyl)thiazole + acetate + ammonium + carbon dioxide + gamma-aminobutyrate + 3 H2O + pyruvate  (cytoplasm)

11. L-cysteine:sulfur-acceptor sulfurtransferase
   (sulfur carrier)-H + L-cysteine <=> L-alanine + (sulfur carrier)-SH  (cytoplasm)
   Genes: NFS1 [YCL017C]
   Note: added after new annotation (PR #142)

12. Thiamine thiazole synthase (Thiazole biosynthetic enzyme)
   L-glycine + NAD + Sulfur donor <=> 3 H2O + nicotinamide + ADP-5-ethyl-4-methylthiazole-2-carboxylate  (cytoplasm)
   Genes: THI4 [YGR144W]
   Note: added after new annotation (PR #142) | MetaNetX ID curated (PR #220)

13. farnesyl diphosphatase
   farnesyl diphosphate + H2O => diphosphate + farnesol  (cytoplasm)
   Genes: PHO8 [YDR481C]
   Note: New rxns from databases curation (PR #304)

Subsystem: Thiamine metabolism